Cardiolipin Biosynthesis CL(12:0/i-22:0/23:0/a-25:0) (SMP0269283)

Organism: Mus musculus
Category: Metabolite Pathway / Metabolic
Propagated by homology from SMP0194887

Description:
Cardiolipin (CL) is an important component of the inner mitochondrial membrane where it constitutes about 20% of the total lipid composition. It is essential for the optimal function of numerous enzymes that are involved in mitochondrial energy metabolism (Wikipedia). Cardiolipin biosynthesis occurs mainly in the mitochondria, but there also exists an alternative synthesis route for CDP-diacylglycerol that takes place in the endoplasmic reticulum. This second route may supplement this pathway. All membrane-localized enzymes are coloured dark green in the image. First, dihydroxyacetone phosphate (or glycerone phosphate) from glycolysis is used by the cytosolic enzyme glycerol-3-phosphate dehydrogenase [NAD(+)] to synthesize sn-glycerol 3-phosphate. Second, the mitochondrial outer membrane enzyme glycerol-3-phosphate acyltransferase esterifies an acyl-group to the sn-1 position of sn-glycerol 3-phosphate to form 1-acyl-sn-glycerol 3-phosphate (lysophosphatidic acid or LPA). Third, the enzyme 1-acyl-sn-glycerol-3-phosphate acyltransferase converts LPA into phosphatidic acid (PA or 1,2-diacyl-sn-glycerol 3-phosphate) by esterifying an acyl-group to the sn-2 position of the glycerol backbone. PA is then transferred to the inner mitochondrial membrane to continue cardiolipin synthesis. Fourth, magnesium-dependent phosphatidate cytidylyltransferase catalyzes the conversion of PA into CDP-diacylglycerol. Fifth, CDP-diacylglycerol--glycerol-3-phosphate 3-phosphatidyltransferase synthesizes phosphatidylglycerophosphate (PGP). Sixth, phosphatidylglycerophosphatase and protein-tyrosine phosphatase dephosphorylates PGP to form phosphatidylglycerol (PG). Last, cardiolipin synthase catalyzes the synthesis of cardiolipin by transferring a phosphatidyl group from a second CDP-diacylglycerol to PG. It requires a divalent metal cation cofactor.